Pathway: Biosynthesis of nucleotide sugars - Mus pahari (shrew mouse)
KEGG pathway mpah01250
Organism: Mus pahari (shrew mouse) (Eukaryotes > Animals > Mammals > Rodents)
Genes are placed on KEGG's reference pathway by orthology. The organism may not use every step.
Class: Pathway map

[CMP-Neu5Ac/Neu5Gc biosynthesis, animals, UDP-GlcNAc => CMP-Neu5Ac => CMP-Neu5Gc (module M00955, complete in this genome)]
(1) UDP-N-acetyl-alpha-D-glucosamine => N-Acetyl-D-mannosamine. UDP-N-acetyl-alpha-D-glucosamine + H2O <=> N-Acetyl-D-mannosamine + UDP (R00414, EC 3.2.1.183). Catalysed by bifunctional UDP-N-acetylglucosamine 2-epimerase / N-acetylmannosamine kinase: Gne (110338653).
(2) N-Acetyl-D-mannosamine => N-Acetyl-D-mannosamine 6-phosphate. ATP + N-Acetyl-D-mannosamine <=> ADP + N-Acetyl-D-mannosamine 6-phosphate (R02705, EC 2.7.1.60). Catalysed by bifunctional UDP-N-acetylglucosamine 2-epimerase / N-acetylmannosamine kinase: Gne.
(3) N-Acetyl-D-mannosamine 6-phosphate => N-Acetylneuraminate 9-phosphate. N-Acetylneuraminate 9-phosphate + Orthophosphate <=> N-Acetyl-D-mannosamine 6-phosphate + Phosphoenolpyruvate + H2O (R04435, EC 2.5.1.56, 2.5.1.57). Catalysed by sialic acid synthase: Nans (110323062).
(4) N-Acetylneuraminate 9-phosphate => N-Acetylneuraminate. N-Acetylneuraminate 9-phosphate + H2O <=> N-Acetylneuraminate + Orthophosphate (R01805, EC 3.1.3.29). Catalysed by N-acylneuraminate-9-phosphatase: Nanp (110318710).
(5) N-Acetylneuraminate <=> CMP-N-acetylneuraminate. CTP + N-Acetylneuraminate <=> Diphosphate + CMP-N-acetylneuraminate (R01117, EC 2.7.7.43). Catalysed by N-acylneuraminate/3-deoxy-D-glycero-D-galacto-nononate cytidylyltransferase: Cmas (110316174).
(6) CMP-N-acetylneuraminate <=> CMP-N-glycoloylneuraminate. CMP-N-acetylneuraminate + 2 Ferrocytochrome b5 + Oxygen + 2 H+ <=> CMP-N-glycoloylneuraminate + 2 Ferricytochrome b5 + H2O (R01115, EC 1.14.18.2). Catalysed by CMP-N-acetylneuraminate monooxygenase: 110333859.

[UDP-GlcNAc biosynthesis, eukaryotes, Fru-6P => UDP-GlcNAc (module M00892, complete in this genome)]
(1) D-Fructose 6-phosphate => D-Glucosamine 6-phosphate. L-Glutamine + D-Fructose 6-phosphate <=> L-Glutamate + D-Glucosamine 6-phosphate (R00768, EC 2.6.1.16). Catalysed by glutamine---fructose-6-phosphate transaminase (isomerizing): Gfpt1 (110316859), Gfpt2 (110331440).
(2) D-Glucosamine 6-phosphate => N-Acetyl-D-glucosamine 6-phosphate. Acetyl-CoA + D-Glucosamine 6-phosphate <=> CoA + N-Acetyl-D-glucosamine 6-phosphate (R02058, EC 2.3.1.4). Catalysed by glucosamine-phosphate N-acetyltransferase: Gnpnat1 (110325660).
(3) N-Acetyl-D-glucosamine 6-phosphate <=> N-Acetyl-alpha-D-glucosamine 1-phosphate (R08193, EC 5.4.2.3). Catalysed by phosphoacetylglucosamine mutase: Pgm3 (110327188).
(4) N-Acetyl-alpha-D-glucosamine 1-phosphate => UDP-N-acetyl-alpha-D-glucosamine. UTP + N-Acetyl-alpha-D-glucosamine 1-phosphate <=> Diphosphate + UDP-N-acetyl-alpha-D-glucosamine (R00416, EC 2.7.7.23). Catalysed by UDP-N-acetylglucosamine/UDP-N-acetylgalactosamine diphosphorylase: Uap1l1 (110318548), Uap1 (110321261).

[UDP-Glc biosynthesis, Glc => UDP-Glc (module M00549, complete in this genome)]
(1) alpha-D-Glucose => alpha-D-Glucose 6-phosphate. ATP + alpha-D-Glucose <=> ADP + alpha-D-Glucose 6-phosphate (R01786, EC 2.7.1.1, 2.7.1.2). Catalysed by hexokinase: Hk2 (110314383), Hkdc1 (110326557), Hk1 (110326866), Hk3 (110334200); glucokinase: Gck (110330598).
(2) alpha-D-Glucose 6-phosphate => D-Glucose 1-phosphate. D-Glucose 1-phosphate <=> alpha-D-Glucose 6-phosphate (R00959, EC 5.4.2.2). Catalysed by phosphoglucomutase: Pgm1 (110322932); phosphoglucomutase / phosphopentomutase: Pgm2 (110330516).
(3) D-Glucose 1-phosphate => UDP-glucose. UTP + D-Glucose 1-phosphate <=> Diphosphate + UDP-glucose (R00289, EC 2.7.7.9). Catalysed by UTP--glucose-1-phosphate uridylyltransferase: Ugp2 (110330680).

[GDP-Man biosynthesis, Man => GDP-Man (module M01015, complete in this genome)]
(1) D-Mannose => D-Mannose 6-phosphate. ATP + D-Mannose <=> ADP + D-Mannose 6-phosphate (R01326, EC 2.7.1.1). Catalysed by hexokinase: Hk2, Hkdc1, Hk1, Hk3.
(2) D-Mannose 6-phosphate <=> D-Mannose 1-phosphate (R01818, EC 5.4.2.8). Catalysed by phosphomannomutase: Pmm2 (110329866), Pmm1 (110334856).
(3) D-Mannose 1-phosphate => GDP-mannose. GTP + D-Mannose 1-phosphate <=> Diphosphate + GDP-mannose (R00885, EC 2.7.7.13). Catalysed by mannose-1-phosphate guanylyltransferase: Gmppa (110321544), Gmppb (110328018).

[UDP-Gal biosynthesis, Gal => UDP-Gal (module M00554, complete in this genome)]
(1) alpha-D-Galactose => alpha-D-Galactose 1-phosphate. ATP + alpha-D-Galactose <=> ADP + alpha-D-Galactose 1-phosphate (R01092, EC 2.7.1.6). Catalysed by galactokinase: Galk1 (110332770).
(2) alpha-D-Galactose 1-phosphate => UDP-alpha-D-galactose. UDP-glucose + alpha-D-Galactose 1-phosphate <=> D-Glucose 1-phosphate + UDP-alpha-D-galactose (R00955, EC 2.7.7.12). Catalysed by UDPglucose--hexose-1-phosphate uridylyltransferase: Galt (110338647).

[GDP-L-Fuc biosynthesis, GDP-Man => GDP-L-Fuc (module M01016, complete in this genome)]
(1) GDP-mannose => GDP-4-dehydro-6-deoxy-D-mannose. GDP-mannose <=> GDP-4-dehydro-6-deoxy-D-mannose + H2O (R00888, EC 4.2.1.47). Catalysed by GDPmannose 4,6-dehydratase: Gmds (110333742).
(2) GDP-4-dehydro-6-deoxy-D-mannose => GDP-L-fucose. GDP-L-fucose + NADP+ <=> GDP-4-dehydro-6-deoxy-D-mannose + NADPH + H+ (R05692, EC 1.1.1.271). Catalysed by GDP-L-fucose synthase: Gfus (110334486).

[GDP-L-Fuc biosynthesis, L-Fuc => GDP-L-Fuc (module M01001, complete in this genome)]
(1) L-Fucose => L-Fucose 1-phosphate. ATP + L-Fucose <=> ADP + L-Fucose 1-phosphate (R03161, EC 2.7.1.52). Catalysed by fucokinase: Fcsk (110337388).
(2) L-Fucose 1-phosphate => GDP-L-fucose. GTP + L-Fucose 1-phosphate <=> Diphosphate + GDP-L-fucose (R01951, EC 2.7.7.30). Catalysed by fucose-1-phosphate guanylyltransferase: Fpgt (110320041).

[UDP-Xyl/L-Ara biosynthesis, UDP-Glc => UDP-Xyl => UDP-L-Ala (module M00997, partly present)]
(1) UDP-glucose => UDP-glucuronate. UDP-glucose + H2O + 2 NAD+ <=> UDP-glucuronate + 2 NADH + 2 H+ (R00286, EC 1.1.1.22). Catalysed by UDPglucose 6-dehydrogenase: Ugdh (110330389).
(2) UDP-glucuronate => UDP-D-xylose. UDP-glucuronate <=> UDP-D-xylose + CO2 (R01384, EC 4.1.1.35). Catalysed by UDP-glucuronate decarboxylase: Uxs1 (110321266).
(3) UDP-D-xylose <=> UDP-L-arabinose. Reaction R01473. No gene is listed for this step.

[Further reactions]
* dTDP-glucose => dTDP-4-oxo-6-deoxy-D-glucose. dTDP-glucose <=> dTDP-4-oxo-6-deoxy-D-glucose + H2O (R06513, EC 4.2.1.46). Catalysed by dTDP-glucose 4,6-dehydratase: Tgds (110325453).
* D-Fructose 6-phosphate <=> D-Mannose 6-phosphate. D-Mannose 6-phosphate <=> D-Fructose 6-phosphate (R00772, EC 5.3.1.8). Catalysed by mannose-6-phosphate isomerase: Mpi (110328039).
* N-Acetyl-alpha-D-galactosamine 1-phosphate => UDP-N-acetyl-D-galactosamine. UTP + N-Acetyl-alpha-D-galactosamine 1-phosphate <=> Diphosphate + UDP-N-acetyl-D-galactosamine (R10183, EC 2.7.7.83). Catalysed by UDP-N-acetylglucosamine/UDP-N-acetylgalactosamine diphosphorylase: Uap1l1, Uap1.
* D-Mannose 6-phosphate => 3-Deoxy-D-glycero-D-galacto-non-2-ulopyranosonate 9-phosphate. Phosphoenolpyruvate + D-Mannose 6-phosphate + H2O <=> 3-Deoxy-D-glycero-D-galacto-non-2-ulopyranosonate 9-phosphate + Orthophosphate (R11439, EC 2.5.1.132). Catalysed by sialic acid synthase: Nans.
* 3-Deoxy-D-glycero-D-galacto-non-2-ulopyranosonate => CMP-3-deoxy-D-glycero-D-galacto-non-2-ulopyranosonate. CTP + 3-Deoxy-D-glycero-D-galacto-non-2-ulopyranosonate <=> Diphosphate + CMP-3-deoxy-D-glycero-D-galacto-non-2-ulopyranosonate (R11441, EC 2.7.7.92). Catalysed by N-acylneuraminate/3-deoxy-D-glycero-D-galacto-nononate cytidylyltransferase: Cmas.
* myo-Inositol => D-Glucuronate. myo-Inositol + Oxygen <=> D-Glucuronate + H2O (R01184, EC 1.13.99.1). Catalysed by inositol oxygenase: Miox (110335024).
* N-Acetyl-D-glucosamine => N-Acetyl-D-glucosamine 6-phosphate. ATP + N-Acetyl-D-glucosamine <=> ADP + N-Acetyl-D-glucosamine 6-phosphate (R01201, EC 2.7.1.59). Catalysed by N-acetylglucosamine kinase: Nagk (110316368).
* UDP-glucose <=> UDP-alpha-D-galactose (R00291, EC 5.1.3.2). Catalysed by UDP-glucose 4-epimerase: Gale (110323344).
* alpha-D-Glucose 6-phosphate <=> D-Fructose 6-phosphate (R13199, EC 5.3.1.9). Catalysed by glucose-6-phosphate isomerase: Gpi (110313131).
* D-Fructose => D-Fructose 6-phosphate. ATP + D-Fructose <=> ADP + D-Fructose 6-phosphate (R00760, EC 2.7.1.1). Catalysed by hexokinase: Hk2, Hkdc1, Hk1, Hk3.
* D-Glucosamine => D-Glucosamine 6-phosphate. ATP + D-Glucosamine <=> ADP + D-Glucosamine 6-phosphate (R01961, EC 2.7.1.1). Catalysed by hexokinase: Hk2, Hkdc1, Hk1, Hk3.
* N-Acetyl-D-galactosamine => N-Acetyl-alpha-D-galactosamine 1-phosphate. N-Acetyl-D-galactosamine + ATP <=> N-Acetyl-alpha-D-galactosamine 1-phosphate + ADP (R08967, EC 2.7.1.157). Catalysed by N-acetylgalactosamine kinase: Galk2 (110317634).

[Modules complete in this genome]
* UDP-Glc biosynthesis, Glc => UDP-Glc (M00549)
* UDP-Gal biosynthesis, Gal => UDP-Gal (M00554)
* UDP-GlcNAc biosynthesis, eukaryotes, Fru-6P => UDP-GlcNAc (M00892)
* CMP-Neu5Ac/Neu5Gc biosynthesis, animals, UDP-GlcNAc => CMP-Neu5Ac => CMP-Neu5Gc (M00955)
* GDP-L-Fuc biosynthesis, GDP-Man => GDP-L-Fuc (M01016)
* UDP-GlcNAc biosynthesis, GlcNAc => UDP-GlcNAc (M01003)
* GDP-Man biosynthesis, Man => GDP-Man (M01015)
* GDP-L-Fuc biosynthesis, L-Fuc => GDP-L-Fuc (M01001)
* GDP-Man biosynthesis, Fru-6P => GDP-Man (M01000)
